Organism: Saccharomyces cerevisiae
Category: Metabolic

## Description
The biosynthesis of cardiolipin (CL) begins in the endoplasmic reticulum. Glycerone phosphate interacts with an NADPH resulting in the release of NADP and glycerol 3-phosphate. Glycerol 3-phosphate reacts with glycerol-3-phosphate O-acyltransferase resulting in the release of 1-acyl-sn-glycerol 3-phosphate (lysophosphatidic acid or LysoPA). The resulting compound reacts with an acyl-CoA via lysophosphatidate acyltransferase, resulting in the release of a phosphatidic acid (PA or 1,2-diacyl-sn-glycerol 3-phosphate). Phosphatidic acid is transported to the mitochondrial outer membrane. Once in, it gets transported into the mitochondrial inner membrane. The phosphatidic acid reacts with cytidine triphosphate through a phosphatidate cytidyltransferase resulting in the release of a CDP-diacylglycerol (CDP-DG). The resulting compound reacts with a glycerol 3-phosphate through a CDP-diacylglycerol-glycerol-3-phosphate 3-phosphatidyltransferase resulting in the release of cytidine monophosphate and phosphatidylglycerophosphate (PGP). PGP reacts with phosphatidylglycerophosphatase GEP4 resulting in the release of phosphatidylglycerol (PG). PG reacts with a CDP-DG through a cardiolipin synthase resulting in the release of CL and cytidine monophosphate. Cardiolipin remodelling begins with the removal of an acyl chain to form 1-monolysocardiolipin (1-MLCL) via the lipase Cld1p. This is followed by the enzyme Taz1p transferring an acyl chain from a phospholipid (e.g. phosphatidylcholine) to reform cardiolipin.

## Proteins
Glycerol-3-phosphate O-acyltransferase 2 (GPT2, P36148); Glycerol-3-phosphate O-acyltransferase 1 (SCT1, P32784); acyl-CoA:lyso-phospholipid acyltransferase (ALE1, Q08548); Probable 1-acyl-sn-glycerol-3-phosphate acyltransferase (SLC1, P33333); Lipase 4 (TGL4, P36165); Lysophosphatidic acid:oleoyl-CoA acyltransferase 1 (LOA1, Q06508); Lipase 5 (TGL5, Q12043); CDP-diacylglycerol--glycerol-3-phosphate 3-phosphatidyltransferase (PGS1, P25578); Phosphatidate cytidylyltransferase, mitochondrial (TAM41, P53230); Phosphatidylglycerophosphatase GEP4, mitochondrial (GEP4, P38812); Protein UPS1, mitochondrial (UPS1, Q05776); Mitochondrial distribution and morphology protein 34 (MDM34, P53083); Phosphatidate cytidylyltransferase (CDS1, P38221); Mitochondrial distribution and morphology protein 35 (MDM35, O60200); Maintenance of mitochondrial morphology protein 1 (MMM1, P41800); Mitochondrial distribution and morphology protein 10 (MDM10, P18409); Mitochondrial distribution and morphology protein 12 (MDM12, Q92328); Cardiolipin synthase (CMP-forming) (CRD1, Q07560); lipase Cldp1 (CENPK1137D_3078, N1P9W4); transacylase Taz1p (CENPK1137D_1833, N1NWI7)

## Metabolites
(2E)-Hexadecenoyl-CoA; 1-MLCL(0:0/12:0/12:0/14:1(9Z)); 1-palmitoylglycerol 3-phosphate; 2-MLCL(12:0/12:0/14:1(9Z)/0:0); CDP-DG(12:0/12:0); CDP-DG(14:1(9Z)/26:1(9Z)); CL(12:0/12:0/14:1(9Z)/26:1(9Z)); Coenzyme A; Cytidine monophosphate; Cytidine triphosphate; Glycerol 3-phosphate; Glycerone phosphate; Hydrogen Ion; NADP; NADPH; PA(12:0/12:0); PG(12:0/12:0); PGP(12:0/12:0); Palmityl-CoA; Phosphate; Pyrophosphate; Water

## Reactions and transport
1. Hydrogen Ion + Glycerone phosphate + NADPH => NADP + Glycerol 3-phosphate
2. (2E)-Hexadecenoyl-CoA + Glycerol 3-phosphate => Coenzyme A + 1-palmitoylglycerol 3-phosphate; enzyme: Glycerol-3-phosphate O-acyltransferase (GPT2, SCT1)
3. Palmityl-CoA + 1-palmitoylglycerol 3-phosphate => Coenzyme A + PA(12:0/12:0); enzyme: oleoyl-CoA: lysophosphatidate acyltransferase (LOA1, ALE1, TGL4, SLC1, TGL5)
4. Transport: PA(12:0/12:0) [Endoplasmic Reticulum] => PA(12:0/12:0) [Mitochondrial Outer Membrane]; transporter: ERMES COMPLEX (MMM1, MDM12, MDM10, MDM34)
5. Transport: PA(12:0/12:0) [Mitochondrial Outer Membrane] => PA(12:0/12:0) [Inner Membrane]; transporter: Ups1/Mdm35p heterodimer (UPS1, MDM35)
6. Cytidine triphosphate + Hydrogen Ion + PA(12:0/12:0) => CDP-DG(12:0/12:0) + Pyrophosphate; enzyme: Phosphatidate cytidylyltransferase (CDS1, TAM41); EC 2.7.7.41
7. CDP-DG(12:0/12:0) + Glycerol 3-phosphate => Cytidine monophosphate + PGP(12:0/12:0) + Hydrogen Ion; enzyme: CDP-diacylglycerol--glycerol-3-phosphate 3-phosphatidyltransferase (PGS1); EC 2.7.8.5
8. Water + PGP(12:0/12:0) => PG(12:0/12:0) + Phosphate; enzyme: Phosphatidylglycerophosphatase GEP4, mitochondrial (GEP4); EC 3.1.3.27
9. PG(12:0/12:0) + CDP-DG(14:1(9Z)/26:1(9Z)) => Cytidine monophosphate + Hydrogen Ion + CL(12:0/12:0/14:1(9Z)/26:1(9Z)); enzyme: Cardiolipin synthase (CMP-forming) (CRD1); EC 2.7.8.41
10. CL(12:0/12:0/14:1(9Z)/26:1(9Z)) => CL(12:0/12:0/14:1(9Z)/26:1(9Z)) (the change is not specified)
11. CL(12:0/12:0/14:1(9Z)/26:1(9Z)) => 1-MLCL(0:0/12:0/12:0/14:1(9Z)); enzyme: lipase Cldp1 (CENPK1137D_3078)
12. 1-MLCL(0:0/12:0/12:0/14:1(9Z)) => 2-MLCL(12:0/12:0/14:1(9Z)/0:0)
13. 2-MLCL(12:0/12:0/14:1(9Z)/0:0) => 2-MLCL(12:0/12:0/14:1(9Z)/0:0) (the change is not specified)
14. 2-MLCL(12:0/12:0/14:1(9Z)/0:0) => CL(12:0/12:0/14:1(9Z)/26:1(9Z)); enzyme: transacylase Taz1p (CENPK1137D_1833)

Pathway: Cardiolipin Biosynthesis CL(12:0/12:0/14:1(9Z)/26:1(9Z)) (SMP0005123, PW005921)